Automatically generated model for Zebrafish-Brain-het - Zebrafish-Brain-het (SimonLammmm/ad-pd-retinoid): Steroid biosynthesis
Organism: an organism or community that the file does not name
7 reactions.
The model file names no subsystems; reactions are grouped by the subsystem or pathway that their identifiers have in BiGG, VMH, KEGG or MetaCyc, so a group may be only a fragment of its pathway.

1. Acyl-CoA:cholesterol O-acyltransferase [endoplasmic reticulum membrane] (SOAT), EC 2.3.1.26
   Acyl-CoA [cytoplasm] + Chsterol c [endoplasmic reticulum membrane] <-> CoA [cytoplasm] + Xolest hs c [membrane]

2. (S)-2,3-Epoxysqualene mutase (cyclizing, lanosterol-forming) [endoplasmic reticulum membrane] (LNSTLSr), EC 5.4.99.7
   (S)-2,3-Epoxysqualene [membrane] -> Lanosterol C30H50O [endoplasmic reticulum lumen]

3. Lanosterol,NADPH:oxygen oxidoreductase (14-methyl cleaving) [endoplasmic reticulum membrane] (R1788_c), EC 1.14.13.70
   3 NADPH [cytoplasm] + 3 O2 [cytoplasm] + 3 H+ [cytoplasm] + Lanosterol C30H50O [endoplasmic reticulum lumen] -> 4 H2O [cytoplasm] + 3 NADP+ [cytoplasm] + Formate [cytoplasm] + 4,4-Dimethyl-5alpha-cholesta-8,14,24-trien-3beta-ol [membrane]

4. 4,4-dimethyl-5a-cholesta-8,24-dien-3b-ol:NADP+ D14-oxidoreductase [endoplasmic reticulum membrane] (R1787_c), EC 1.3.1.70
   NADPH [cytoplasm] + H+ [cytoplasm] + 4,4-Dimethyl-5alpha-cholesta-8,14,24-trien-3beta-ol [membrane] -> NADP+ [cytoplasm] + 14-Demethyllanosterol [membrane]

5. 5alpha-cholest-7-en-3beta-ol, NADH:oxygen 5-oxidoreductase [endoplasmic reticulum membrane] (LSTO2rx), EC 1.14.21.6
   NADH [cytoplasm] + O2 [cytoplasm] + H+ [cytoplasm] + Lthstrl r [membrane] -> 2 H2O [cytoplasm] + NAD+ [cytoplasm] + Cholesta-5,7-dien-3beta-ol [membrane]

6. 5alpha-cholest-7-en-3beta-ol, NADPH:oxygen 5-oxidoreductase [endoplasmic reticulum membrane] (LSTO2), EC 1.14.21.6
   NADPH [cytoplasm] + O2 [cytoplasm] + H+ [cytoplasm] + Lthstrl r [membrane] -> 2 H2O [cytoplasm] + NADP+ [cytoplasm] + Cholesta-5,7-dien-3beta-ol [membrane]

7. [endoplasmic reticulum membrane] (C3STDH1P), EC 1.1.1.170
   NADP+ [cytoplasm] + 4alpha-Methylzymosterol-4-carboxylate [membrane] <-> NADPH [cytoplasm] + CO2 [cytoplasm] + H+ [cytoplasm] + 4-Methylzymosterol intermediate 2 C28H44O [membrane]